Pyrimidine catabolism in Streptococcus pneumoniae 23F
Subsystem of AGORA2 Streptococcus pneumoniae 23F, a genome-scale metabolic model of Streptococcus pneumoniae 23F, version 2.01. It holds 7 reactions and 8 genes.

reaction | equation | compartment | EC | gene rule | PMID
DCMPDA: DCMP Deaminase | dCMP + Water + proton <-> dUMP + Ammonium | cytosol | 3.5.4.12 | Streptococcus_pneumoniae_23F__.RAST.CDS.1249 | -
DCYTD: Deoxycytidine Deaminase | Deoxycytidine + Water + proton -> Deoxyuridine + Ammonium | cytosol | 3.5.4.5 | Streptococcus_pneumoniae_23F__.RAST.CDS.479 or Streptococcus_pneumoniae_23F__.RAST.CDS.1437 | -
DHORDnad: NAD dependent dihydoorotic acid dehydrogenase | (S)-dihydroorotate + Nicotinamide adenine dinucleotide -> proton + Nicotinamide adenine dinucleotide - reduced + Orotate | cytosol | - | 216600.3.750_10.peg or 216600.3.751_11.peg | -
DUTPDP: DUTP Diphosphatase | dUTP + Water -> dUMP + proton + Diphosphate | cytosol | 3.6.1.-, 3.6.1.23, 3.6.1.9 | Streptococcus_pneumoniae_23F__.RAST.CDS.6 | -
CYTD: Cytidine Deaminase | Cytidine + Water + proton -> Ammonium + Uridine | cytosol | 3.5.4.5 | Streptococcus_pneumoniae_23F__.RAST.CDS.479 or Streptococcus_pneumoniae_23F__.RAST.CDS.1437 | -
PYNP2r: Pyrimidine-Nucleoside Phosphorylase (Uracil) | hydrogenphosphate + Uridine <-> alpha-D-Ribose 1-phosphate + uracil | cytosol | 2.4.2.2, 2.4.2.3 | Streptococcus_pneumoniae_23F__.RAST.CDS.481 or Streptococcus_pneumoniae_23F__.RAST.CDS.55 | -
PYNP1r: pyrimidine nucleoside phosphorylase cytosine | cytosine + alpha-D-Ribose 1-phosphate <-> Cytidine + hydrogenphosphate | cytosol | 2.4.2.2 | Streptococcus_pneumoniae_23F__.RAST.CDS.481 | -